A KEGG organism pathway
Organism: Yersinia pestis Shasta (Prokaryotes > Bacteria > Enterobacteria > Yersinia)
Genes are placed on KEGG's reference pathway by orthology. The organism may not use every step.

Reactions:
- Cyclohexane-1-carboxylate => trans-4-Hydroxycyclohexanecarboxylate. Cyclohexane-1-carboxylate + 2 Reduced ferredoxin + Oxygen + 2 H+ <=> trans-4-Hydroxycyclohexanecarboxylate + 2 Oxidized ferredoxin + H2O (R13327, EC 1.14.15.40). Catalysed by ferredoxin, 2Fe-2S: fdx (BZ15_638).
- 2-Hydroxymuconate <=> gamma-Oxalocrotonate (R03966, EC 5.3.2.6). Catalysed by 4-oxalocrotonate tautomerase: dmpI (BZ15_3716).
- 3-Oxoadipyl-CoA => Succinyl-CoA + Acetyl-CoA. Succinyl-CoA + Acetyl-CoA <=> CoA + 3-Oxoadipyl-CoA (R00829, EC 2.3.1.16). Catalysed by acetyl-CoA acyltransferase: fadA (BZ15_3949), fadI (BZ15_779).
- 2-Carboxy-2,5-dihydro-5-oxofuran-2-acetate <=> 2-Oxo-2,3-dihydrofuran-5-acetate. 2-Carboxy-2,5-dihydro-5-oxofuran-2-acetate <=> 2-Oxo-2,3-dihydrofuran-5-acetate + CO2 (R03470, EC 4.1.1.44). Catalysed by 4-carboxymuconolactone decarboxylase: BZ15_1540, BZ15_4092.
- Parapyruvate => Pyruvate. Parapyruvate <=> 2 Pyruvate (R00008, EC 4.1.3.17). Catalysed by 4-hydroxy-4-methyl-2-oxoglutarate aldolase: ligK (BZ15_3486).
- 3-Hydroxypimeloyl-CoA => 3-Oxopimeloyl-CoA. 3-Hydroxypimeloyl-CoA + NAD+ <=> 3-Oxopimeloyl-CoA + NADH + H+ (R05305, EC 1.1.1.35). Catalysed by 3-hydroxyacyl-CoA dehydrogenase / enoyl-CoA hydratase / 3-hydroxybutyryl-CoA epimerase: fadJ (BZ15_778); 3-hydroxyacyl-CoA dehydrogenase / enoyl-CoA hydratase / 3-hydroxybutyryl-CoA epimerase / enoyl-CoA isomerase: fadB (BZ15_3950).
- 3-Oxopimeloyl-CoA => Glutaryl-CoA. 3-Oxopimeloyl-CoA + CoA <=> Glutaryl-CoA + Acetyl-CoA (R05586, EC 2.3.1.16). Catalysed by acetyl-CoA acyltransferase: fadA, fadI.
- Crotonoyl-CoA => (S)-3-Hydroxybutanoyl-CoA. (S)-3-Hydroxybutanoyl-CoA <=> Crotonoyl-CoA + H2O (R03026, EC 4.2.1.17). Catalysed by 3-hydroxyacyl-CoA dehydrogenase / enoyl-CoA hydratase / 3-hydroxybutyryl-CoA epimerase: fadJ; 3-hydroxyacyl-CoA dehydrogenase / enoyl-CoA hydratase / 3-hydroxybutyryl-CoA epimerase / enoyl-CoA isomerase: fadB.
- Acetoacetyl-CoA => Acetyl-CoA. 2 Acetyl-CoA <=> CoA + Acetoacetyl-CoA (R00238, EC 2.3.1.16). Catalysed by acetyl-CoA acyltransferase: fadA, fadI.
- (1E)-4-Oxobut-1-ene-1,2,4-tricarboxylate => 4-Carboxy-4-hydroxy-2-oxoadipate. 4-Carboxy-4-hydroxy-2-oxoadipate <=> (1E)-4-Oxobut-1-ene-1,2,4-tricarboxylate + H2O (R04478, EC 4.2.1.83). Catalysed by 4-oxalomesaconate hydratase: BZ15_3485.
- 4-Carboxy-4-hydroxy-2-oxoadipate <=> Oxaloacetate + Pyruvate (R00350, EC 4.1.3.17). Catalysed by 4-hydroxy-4-methyl-2-oxoglutarate aldolase: ligK.

The pathway described above: Benzoate degradation - Yersinia pestis Shasta
KEGG pathway ypv00362
Class: Metabolism > Xenobiotics biodegradation and metabolism
